# Phosphotransferase system (PTS) - Glaesserella parasuis ZJ0906
KEGG pathway hpaz02060
Organism: Glaesserella parasuis ZJ0906 (Prokaryotes > Bacteria > other Gammaproteobacteria > Glaesserella)
Genes are placed on KEGG's reference pathway by orthology. The organism may not use every step.
Class: Environmental Information Processing > Membrane transport

Interactions and regulation (reference wiring, genes placed by orthology):
  Key: -> activation, -| inhibition, => induced expression, =| repressed expression, --- binding, -+- dissociation, ..> indirect effect, -/- lost interaction, ... state change.
  K756_02135 [ptsI] -> K756_02140 [ptsH] (phosphorylation)
  K756_02140 [ptsH] -> K756_02130 [crr]; K756_02365 [scrA]; K756_10575 [celB]; the complex of K756_06110 [manZ]/K756_11620 [manZ] + K756_06105 [manY]/K756_11625 [manY] + K756_06120 [manXa]/K756_11630 [manX] (phosphorylation)
  K756_02130 [crr] is linked to D-Glucose 6-phosphate (relation type not given)
  The complex of K756_06110 [manZ]/K756_11620 [manZ] + K756_06105 [manY]/K756_11625 [manY] + K756_06120 [manXa]/K756_11630 [manX] is linked to D-Mannose 6-phosphate (relation type not given)
  K756_02130 [crr] is linked to Maltose 6'-phosphate/D-Glucose 6-phosphate (relation type not given)
  K756_02365 [scrA] is linked to Sucrose 6-phosphate (relation type not given)
  K756_02130 [crr] is linked to Arbutin 6-phosphate/Salicin 6-phosphate/6-Phospho-beta-D-glucosyl-(1,4)-D-glucose (relation type not given)
  K756_02130 [crr] is linked to N-Acetylmuramic acid 6-phosphate (relation type not given)
  K756_02130 [crr] is linked to alpha,alpha'-Trehalose 6-phosphate (relation type not given)
  K756_10575 [celB] is linked to N,N'-Diacetylchitobiose 6'-phosphate/6-Phospho-beta-D-glucosyl-(1,4)-D-glucose (relation type not given)
  D-Glucose is linked to K756_02130 [crr] (relation type not given)
  D-Mannose is linked to the complex of K756_06110 [manZ]/K756_11620 [manZ] + K756_06105 [manY]/K756_11625 [manY] + K756_06120 [manXa]/K756_11630 [manX] (relation type not given)
  Maltose/D-Glucose is linked to K756_02130 [crr] (relation type not given)
  Sucrose is linked to K756_02365 [scrA] (relation type not given)
  Arbutin/Salicin/Cellobiose is linked to K756_02130 [crr] (relation type not given)
  Nitrogen is linked to K756_06685 [ptsN] (relation type not given)
  alpha,alpha-Trehalose is linked to K756_02130 [crr] (relation type not given)
  N-Acetylmuramate is linked to K756_02130 [crr] (relation type not given)
  Cellobiose/Chitobiose is linked to K756_10575 [celB] (relation type not given)

Genes:
  K756_02135: phosphoenolpyruvate-protein phosphotransferase [K08483; EC 2.7.3.9]
  K756_02140: phosphotransferase system, phosphocarrier protein HPr [K02784]
  K756_02130: PTS system glucose-specific transporter subunit IIA [K02777; EC 2.7.1.-]
  K756_02365: PTS system sucrose-specific transporter subunit IIBC [K02810; EC 2.7.1.211]
  K756_10575: PTS system cellobiose-specific transporter subunit IIC [K02761]
  K756_06120: PTS system transporter subunit IIA [K02793; EC 2.7.1.191]
  K756_11630: PTS system mannose-specific transporter subunits IIAB [K02794; EC 2.7.1.191]
  K756_06105: PTS system transporter subunit IIC [K02795]
  K756_11625: PTS system mannose-specific transporter subunit IIC [K02795]
  K756_06110: PTS system, IIDcomponent [K02796]
  K756_11620: PTS system mannose-specific transporter subunit IID [K02796]
  K756_06685: PTS system, nitrogen regulatory IIA-like protein [K02806; EC 2.7.1.-]
